modelKMX_HSA (edkerk/pcSecYeastSpecies): Transport (part 58 of 101)
Organism: an organism or community that the file does not name
21474 reactions and 269 genes.
The model file names no subsystems; reactions are grouped by the subsystem or pathway that their identifiers have in BiGG, VMH, KEGG or MetaCyc, so a group may be only a fragment of its pathway.

- KLMA_40592_folding [endoplasmic reticulum membrane] → r 1173 5 fwd complex [cytoplasm]. r_1173_5_fwd_complex_formation, no gene assigned.
- KLMA_40592_folding [endoplasmic reticulum membrane] → r 1173 5 rvs complex [cytoplasm]. r_1173_5_rvs_complex_formation, no gene assigned.
- KLMA 40624 peptide [cytoplasm] → KLMA 40624 peptide [mitochondrion]. Importing KLMA_40624 into m, no gene assigned.
- KLMA 40624 subunit [mitochondrion] → KLMA 40624 subunit [cytoplasm]. export KLMA_40624 subunit from m, no gene assigned.
- H2O [cytoplasm] + KLMA 40627 translocate 3 [cytoplasm] → KLMA_40627 [endoplasmic reticulum] + KLMA_40627_sp [endoplasmic reticulum]. KLMA_40627 Signal peptidase, no gene assigned.
- 3 Glucose(3)Mannose(9)GlucoseNAc(2)-PP-dolichol [endoplasmic reticulum] + KLMA_40627 [endoplasmic reticulum] → 3 dolichyl phosphate[endoplasmic reticulum] + KLMA_40627_G3M9 [endoplasmic reticulum]. KLMA_40627_ERNG_NG_OSTC_complex ER N-glycosylation, no gene assigned.
- KLMA_40627_sp [endoplasmic reticulum] → KLMA 40627 sp [cytoplasm]. KLMA_40627_export sp to cytosol, no gene assigned.
- 8 Ubiquitin for Transfer [cytoplasm] + KLMA_40627_M9_misf_G5 [endoplasmic reticulum] → 8 Ubiquitin [cytoplasm] + KLMA 40627 M9 misf G6 [cytoplasm]. KLMA_40627_M9_Survaliancecplx formation of misfoled protein_Yos9p_Hrd1p_Hrd3p, no gene assigned.
- KLMA 40627 M9 misf G6 [cytoplasm] → 6 N-acetyl-alpha-D-glucosamine 1-phosphate [cytoplasm] + 21 D-mannose [endoplasmic reticulum] + KLMA 40627 misfolding [cytoplasm]. KLMA 40627 M9 ERAD sec Dsk2p Rad23p Png1p Uba1p complex, no gene assigned.
- H2O [cytoplasm] + GTP [cytoplasm] + KLMA 40627 M8 GNG G4 mature[Golgi] [Golgi] → H+ [cytoplasm] + phosphate [cytoplasm] + GDP [cytoplasm] + KLMA_40627_folding [cell envelope]. KLMA 40627 M8 GNG G4 mature LDSV Arf1p Sec3p Sec5p Sec6p Sec8p Sec10p Sec15p Exo70p Exo84p Sec4p Chc1p Clc1p, no gene assigned.
- KLMA_40627_folding [cell envelope] → r 1414 5 fwd complex [cytoplasm]. r_1414_5_fwd_complex_formation, no gene assigned.
- KLMA_40627_folding [cell envelope] → r 1414 5 rvs complex [cytoplasm]. r_1414_5_rvs_complex_formation, no gene assigned.
- KLMA_40627_folding [cell envelope] → r 1415 7 fwd complex [cytoplasm]. r_1415_7_fwd_complex_formation, no gene assigned.
- KLMA_40627_folding [cell envelope] → r 1415 7 rvs complex [cytoplasm]. r_1415_7_rvs_complex_formation, no gene assigned.
- KLMA_40627_folding [cell envelope] → r 1435 7 fwd complex [cytoplasm]. r_1435_7_fwd_complex_formation, no gene assigned.
- KLMA_40627_folding [cell envelope] → r 1435 7 rvs complex [cytoplasm]. r_1435_7_rvs_complex_formation, no gene assigned.
- KLMA_40627_folding [cell envelope] → r 1436 7 fwd complex [cytoplasm]. r_1436_7_fwd_complex_formation, no gene assigned.
- KLMA_40627_folding [cell envelope] → r 1436 7 rvs complex [cytoplasm]. r_1436_7_rvs_complex_formation, no gene assigned.
- KLMA_40627_folding [cell envelope] → r 1441 7 fwd complex [cytoplasm]. r_1441_7_fwd_complex_formation, no gene assigned.
- KLMA_40627_folding [cell envelope] → r 1441 7 rvs complex [cytoplasm]. r_1441_7_rvs_complex_formation, no gene assigned.
- KLMA_40627_folding [cell envelope] → r 1447 5 fwd complex [cytoplasm]. r_1447_5_fwd_complex_formation, no gene assigned.
- KLMA_40627_folding [cell envelope] → r 1447 5 rvs complex [cytoplasm]. r_1447_5_rvs_complex_formation, no gene assigned.
- KLMA_40627_folding [cell envelope] → r 1459 7 fwd complex [cytoplasm]. r_1459_7_fwd_complex_formation, no gene assigned.
- KLMA_40627_folding [cell envelope] → r 1459 7 rvs complex [cytoplasm]. r_1459_7_rvs_complex_formation, no gene assigned.
- KLMA_40627_folding [cell envelope] → r 1460 8 fwd complex [cytoplasm]. r_1460_8_fwd_complex_formation, no gene assigned.
- KLMA_40627_folding [cell envelope] → r 1460 8 rvs complex [cytoplasm]. r_1460_8_rvs_complex_formation, no gene assigned.
- KLMA_40627_folding [cell envelope] → r 1471 7 fwd complex [cytoplasm]. r_1471_7_fwd_complex_formation, no gene assigned.
- KLMA_40627_folding [cell envelope] → r 1471 7 rvs complex [cytoplasm]. r_1471_7_rvs_complex_formation, no gene assigned.
- KLMA_40627_folding [cell envelope] → r 1472 7 fwd complex [cytoplasm]. r_1472_7_fwd_complex_formation, no gene assigned.
- KLMA_40627_folding [cell envelope] → r 1472 7 rvs complex [cytoplasm]. r_1472_7_rvs_complex_formation, no gene assigned.
- KLMA_40627_folding [cell envelope] → r 1479 7 fwd complex [cytoplasm]. r_1479_7_fwd_complex_formation, no gene assigned.
- KLMA_40627_folding [cell envelope] → r 1479 7 rvs complex [cytoplasm]. r_1479_7_rvs_complex_formation, no gene assigned.
- KLMA_40627_folding [cell envelope] → r 1489 7 complex [cytoplasm]. r_1489_7_complex_formation, no gene assigned.
- KLMA_40627_folding [cell envelope] → r 1490 9 fwd complex [cytoplasm]. r_1490_9_fwd_complex_formation, no gene assigned.
- KLMA_40627_folding [cell envelope] → r 1490 9 rvs complex [cytoplasm]. r_1490_9_rvs_complex_formation, no gene assigned.
- KLMA_40627_folding [cell envelope] → r 1492 5 fwd complex [cytoplasm]. r_1492_5_fwd_complex_formation, no gene assigned.
- KLMA_40627_folding [cell envelope] → r 1492 5 rvs complex [cytoplasm]. r_1492_5_rvs_complex_formation, no gene assigned.
- KLMA_40627_folding [cell envelope] → r 1493 7 fwd complex [cytoplasm]. r_1493_7_fwd_complex_formation, no gene assigned.
- KLMA_40627_folding [cell envelope] → r 1493 7 rvs complex [cytoplasm]. r_1493_7_rvs_complex_formation, no gene assigned.
- KLMA_40627_folding [cell envelope] → r 1494 7 fwd complex [cytoplasm]. r_1494_7_fwd_complex_formation, no gene assigned.
- KLMA_40627_folding [cell envelope] → r 1494 7 rvs complex [cytoplasm]. r_1494_7_rvs_complex_formation, no gene assigned.
- KLMA_40627_folding [cell envelope] → r 1584 6 fwd complex [cytoplasm]. r_1584_6_fwd_complex_formation, no gene assigned.
- KLMA_40627_folding [cell envelope] → r 1584 6 rvs complex [cytoplasm]. r_1584_6_rvs_complex_formation, no gene assigned.
- KLMA_40627_folding [cell envelope] → r 1643 6 fwd complex [cytoplasm]. r_1643_6_fwd_complex_formation, no gene assigned.
- KLMA_40627_folding [cell envelope] → r 1643 6 rvs complex [cytoplasm]. r_1643_6_rvs_complex_formation, no gene assigned.
- KLMA_40627_folding [cell envelope] → r 1644 5 fwd complex [cytoplasm]. r_1644_5_fwd_complex_formation, no gene assigned.
- KLMA_40627_folding [cell envelope] → r 1644 5 rvs complex [cytoplasm]. r_1644_5_rvs_complex_formation, no gene assigned.
- KLMA_40627_folding [cell envelope] → r 1658 5 fwd complex [cytoplasm]. r_1658_5_fwd_complex_formation, no gene assigned.
- KLMA_40627_folding [cell envelope] → r 1658 5 rvs complex [cytoplasm]. r_1658_5_rvs_complex_formation, no gene assigned.
- KLMA_40627_folding [cell envelope] → r 1661 5 fwd complex [cytoplasm]. r_1661_5_fwd_complex_formation, no gene assigned.
- KLMA_40627_folding [cell envelope] → r 1661 5 rvs complex [cytoplasm]. r_1661_5_rvs_complex_formation, no gene assigned.
- KLMA_40627_folding [cell envelope] → r 1666 5 fwd complex [cytoplasm]. r_1666_5_fwd_complex_formation, no gene assigned.
- KLMA_40627_folding [cell envelope] → r 1666 5 rvs complex [cytoplasm]. r_1666_5_rvs_complex_formation, no gene assigned.
- H2O [cytoplasm] + KLMA 50001 translocate 3 [cytoplasm] → KLMA_50001 [endoplasmic reticulum] + KLMA_50001_sp [endoplasmic reticulum]. KLMA_50001 Signal peptidase, no gene assigned.
- 3 Glucose(3)Mannose(9)GlucoseNAc(2)-PP-dolichol [endoplasmic reticulum] + KLMA_50001 [endoplasmic reticulum] → 3 dolichyl phosphate[endoplasmic reticulum] + KLMA_50001_G3M9 [endoplasmic reticulum]. KLMA_50001_ERNG_NG_OSTC_complex ER N-glycosylation, no gene assigned.
- KLMA_50001_sp [endoplasmic reticulum] → KLMA 50001 sp [cytoplasm]. KLMA_50001_export sp to cytosol, no gene assigned.
- 8 Ubiquitin for Transfer [cytoplasm] + KLMA_50001_M9_misf_G5 [endoplasmic reticulum] → 8 Ubiquitin [cytoplasm] + KLMA 50001 M9 misf G6 [cytoplasm]. KLMA_50001_M9_Survaliancecplx formation of misfoled protein_Yos9p_Hrd1p_Hrd3p, no gene assigned.
- KLMA 50001 M9 misf G6 [cytoplasm] → 6 N-acetyl-alpha-D-glucosamine 1-phosphate [cytoplasm] + 21 D-mannose [endoplasmic reticulum] + KLMA 50001 misfolding [cytoplasm]. KLMA 50001 M9 ERAD sec Dsk2p Rad23p Png1p Uba1p complex, no gene assigned.
- H2O [cytoplasm] + GTP [cytoplasm] + KLMA 50001 M8 GNG G4 mature[Golgi] [Golgi] → H+ [cytoplasm] + phosphate [cytoplasm] + GDP [cytoplasm] + KLMA_50001_folding [cell envelope]. KLMA 50001 M8 GNG G4 mature LDSV Arf1p Sec3p Sec5p Sec6p Sec8p Sec10p Sec15p Exo70p Exo84p Sec4p Chc1p Clc1p, no gene assigned.
- KLMA_50001_folding [cell envelope] → r 1415 11 fwd complex [cytoplasm]. r_1415_11_fwd_complex_formation, no gene assigned.
- KLMA_50001_folding [cell envelope] → r 1415 11 rvs complex [cytoplasm]. r_1415_11_rvs_complex_formation, no gene assigned.
- KLMA_50001_folding [cell envelope] → r 1425 8 fwd complex [cytoplasm]. r_1425_8_fwd_complex_formation, no gene assigned.
- KLMA_50001_folding [cell envelope] → r 1425 8 rvs complex [cytoplasm]. r_1425_8_rvs_complex_formation, no gene assigned.
- KLMA_50001_folding [cell envelope] → r 1435 11 fwd complex [cytoplasm]. r_1435_11_fwd_complex_formation, no gene assigned.
- KLMA_50001_folding [cell envelope] → r 1435 11 rvs complex [cytoplasm]. r_1435_11_rvs_complex_formation, no gene assigned.
- KLMA_50001_folding [cell envelope] → r 1436 11 fwd complex [cytoplasm]. r_1436_11_fwd_complex_formation, no gene assigned.
- KLMA_50001_folding [cell envelope] → r 1436 11 rvs complex [cytoplasm]. r_1436_11_rvs_complex_formation, no gene assigned.
- KLMA_50001_folding [cell envelope] → r 1441 11 fwd complex [cytoplasm]. r_1441_11_fwd_complex_formation, no gene assigned.
- KLMA_50001_folding [cell envelope] → r 1441 11 rvs complex [cytoplasm]. r_1441_11_rvs_complex_formation, no gene assigned.
- KLMA_50001_folding [cell envelope] → r 1452 8 fwd complex [cytoplasm]. r_1452_8_fwd_complex_formation, no gene assigned.
- KLMA_50001_folding [cell envelope] → r 1452 8 rvs complex [cytoplasm]. r_1452_8_rvs_complex_formation, no gene assigned.
- KLMA_50001_folding [cell envelope] → r 1453 11 fwd complex [cytoplasm]. r_1453_11_fwd_complex_formation, no gene assigned.
- KLMA_50001_folding [cell envelope] → r 1453 11 rvs complex [cytoplasm]. r_1453_11_rvs_complex_formation, no gene assigned.
- KLMA_50001_folding [cell envelope] → r 1455 7 fwd complex [cytoplasm]. r_1455_7_fwd_complex_formation, no gene assigned.
- KLMA_50001_folding [cell envelope] → r 1455 7 rvs complex [cytoplasm]. r_1455_7_rvs_complex_formation, no gene assigned.
- KLMA_50001_folding [cell envelope] → r 1457 7 fwd complex [cytoplasm]. r_1457_7_fwd_complex_formation, no gene assigned.
- KLMA_50001_folding [cell envelope] → r 1457 7 rvs complex [cytoplasm]. r_1457_7_rvs_complex_formation, no gene assigned.
- KLMA_50001_folding [cell envelope] → r 1458 11 fwd complex [cytoplasm]. r_1458_11_fwd_complex_formation, no gene assigned.
- KLMA_50001_folding [cell envelope] → r 1458 11 rvs complex [cytoplasm]. r_1458_11_rvs_complex_formation, no gene assigned.
- KLMA_50001_folding [cell envelope] → r 1459 11 fwd complex [cytoplasm]. r_1459_11_fwd_complex_formation, no gene assigned.
- KLMA_50001_folding [cell envelope] → r 1459 11 rvs complex [cytoplasm]. r_1459_11_rvs_complex_formation, no gene assigned.
- KLMA_50001_folding [cell envelope] → r 1460 12 fwd complex [cytoplasm]. r_1460_12_fwd_complex_formation, no gene assigned.
- KLMA_50001_folding [cell envelope] → r 1460 12 rvs complex [cytoplasm]. r_1460_12_rvs_complex_formation, no gene assigned.
- KLMA_50001_folding [cell envelope] → r 1464 12 fwd complex [cytoplasm]. r_1464_12_fwd_complex_formation, no gene assigned.
- KLMA_50001_folding [cell envelope] → r 1464 12 rvs complex [cytoplasm]. r_1464_12_rvs_complex_formation, no gene assigned.
- KLMA_50001_folding [cell envelope] → r 1465 11 fwd complex [cytoplasm]. r_1465_11_fwd_complex_formation, no gene assigned.
- KLMA_50001_folding [cell envelope] → r 1465 11 rvs complex [cytoplasm]. r_1465_11_rvs_complex_formation, no gene assigned.
- KLMA_50001_folding [cell envelope] → r 1467 8 fwd complex [cytoplasm]. r_1467_8_fwd_complex_formation, no gene assigned.
- KLMA_50001_folding [cell envelope] → r 1467 8 rvs complex [cytoplasm]. r_1467_8_rvs_complex_formation, no gene assigned.
- KLMA_50001_folding [cell envelope] → r 1468 11 fwd complex [cytoplasm]. r_1468_11_fwd_complex_formation, no gene assigned.
- KLMA_50001_folding [cell envelope] → r 1468 11 rvs complex [cytoplasm]. r_1468_11_rvs_complex_formation, no gene assigned.
- KLMA_50001_folding [cell envelope] → r 1469 11 fwd complex [cytoplasm]. r_1469_11_fwd_complex_formation, no gene assigned.
- KLMA_50001_folding [cell envelope] → r 1469 11 rvs complex [cytoplasm]. r_1469_11_rvs_complex_formation, no gene assigned.
- KLMA_50001_folding [cell envelope] → r 1471 11 fwd complex [cytoplasm]. r_1471_11_fwd_complex_formation, no gene assigned.
- KLMA_50001_folding [cell envelope] → r 1471 11 rvs complex [cytoplasm]. r_1471_11_rvs_complex_formation, no gene assigned.
- KLMA_50001_folding [cell envelope] → r 1472 11 fwd complex [cytoplasm]. r_1472_11_fwd_complex_formation, no gene assigned.
- KLMA_50001_folding [cell envelope] → r 1472 11 rvs complex [cytoplasm]. r_1472_11_rvs_complex_formation, no gene assigned.
- KLMA_50001_folding [cell envelope] → r 1473 11 fwd complex [cytoplasm]. r_1473_11_fwd_complex_formation, no gene assigned.
- KLMA_50001_folding [cell envelope] → r 1473 11 rvs complex [cytoplasm]. r_1473_11_rvs_complex_formation, no gene assigned.
- KLMA_50001_folding [cell envelope] → r 1474 11 fwd complex [cytoplasm]. r_1474_11_fwd_complex_formation, no gene assigned.
- KLMA_50001_folding [cell envelope] → r 1474 11 rvs complex [cytoplasm]. r_1474_11_rvs_complex_formation, no gene assigned.
- KLMA_50001_folding [cell envelope] → r 1475 11 fwd complex [cytoplasm]. r_1475_11_fwd_complex_formation, no gene assigned.
- KLMA_50001_folding [cell envelope] → r 1475 11 rvs complex [cytoplasm]. r_1475_11_rvs_complex_formation, no gene assigned.
- KLMA_50001_folding [cell envelope] → r 1478 15 fwd complex [cytoplasm]. r_1478_15_fwd_complex_formation, no gene assigned.
- KLMA_50001_folding [cell envelope] → r 1478 15 rvs complex [cytoplasm]. r_1478_15_rvs_complex_formation, no gene assigned.
- KLMA_50001_folding [cell envelope] → r 1479 11 fwd complex [cytoplasm]. r_1479_11_fwd_complex_formation, no gene assigned.
- KLMA_50001_folding [cell envelope] → r 1479 11 rvs complex [cytoplasm]. r_1479_11_rvs_complex_formation, no gene assigned.
- KLMA_50001_folding [cell envelope] → r 1489 11 complex [cytoplasm]. r_1489_11_complex_formation, no gene assigned.
- KLMA_50001_folding [cell envelope] → r 1490 13 fwd complex [cytoplasm]. r_1490_13_fwd_complex_formation, no gene assigned.
- KLMA 50012 peptide [cytoplasm] → KLMA 50012 peptide [mitochondrion]. Importing KLMA_50012 into m, no gene assigned.
- KLMA 50012 subunit [mitochondrion] → KLMA 50012 subunit [cytoplasm]. export KLMA_50012 subunit from m, no gene assigned.
- H2O [cytoplasm] + KLMA 50020 translocate 3 [cytoplasm] → KLMA_50020 [endoplasmic reticulum] + KLMA_50020_sp [endoplasmic reticulum]. KLMA_50020 Signal peptidase, no gene assigned.
- 7 Glucose(3)Mannose(9)GlucoseNAc(2)-PP-dolichol [endoplasmic reticulum] + KLMA_50020 [endoplasmic reticulum] → 7 dolichyl phosphate[endoplasmic reticulum] + KLMA_50020_G3M9 [endoplasmic reticulum]. KLMA_50020_ERNG_NG_OSTC_complex ER N-glycosylation, no gene assigned.
- KLMA_50020_sp [endoplasmic reticulum] → KLMA 50020 sp [cytoplasm]. KLMA_50020_export sp to cytosol, no gene assigned.
- 8 Ubiquitin for Transfer [cytoplasm] + KLMA_50020_M9_misf_G5 [endoplasmic reticulum] → 8 Ubiquitin [cytoplasm] + KLMA 50020 M9 misf G6 [cytoplasm]. KLMA_50020_M9_Survaliancecplx formation of misfoled protein_Yos9p_Hrd1p_Hrd3p, no gene assigned.
- KLMA 50020 M9 misf G6 [cytoplasm] → 14 N-acetyl-alpha-D-glucosamine 1-phosphate [cytoplasm] + 49 D-mannose [endoplasmic reticulum] + KLMA 50020 misfolding [cytoplasm]. KLMA 50020 M9 ERAD sec Dsk2p Rad23p Png1p Uba1p complex, no gene assigned.
- H2O [cytoplasm] + GTP [cytoplasm] + KLMA 50020 M8 GNG G4 mature[Golgi] [Golgi] → H+ [cytoplasm] + phosphate [cytoplasm] + GDP [cytoplasm] + KLMA_50020_folding [cell envelope]. KLMA 50020 M8 GNG G4 mature LDSV Arf1p Sec3p Sec5p Sec6p Sec8p Sec10p Sec15p Exo70p Exo84p Sec4p Chc1p Clc1p, no gene assigned.
- KLMA_50020_folding [cell envelope] → r 1176 3 fwd complex [cytoplasm]. r_1176_3_fwd_complex_formation, no gene assigned.
- KLMA_50020_folding [cell envelope] → r 1176 3 rvs complex [cytoplasm]. r_1176_3_rvs_complex_formation, no gene assigned.
- H2O [cytoplasm] + KLMA 50032 translocate 3 [cytoplasm] → KLMA_50032 [endoplasmic reticulum] + KLMA_50032_sp [endoplasmic reticulum]. KLMA_50032 Signal peptidase, no gene assigned.
- dolichyl D-mannosyl phosphate [endoplasmic reticulum] + KLMA_50032 [endoplasmic reticulum] → dolichyl phosphate[endoplasmic reticulum] + KLMA_50032_OG_M1 [endoplasmic reticulum]. KLMA_50032_OG_EROG_Pmt2p_Pmt5p_Pmt1p_Pmt6p_Pmt4p_Pmt3p_complex ER O-glycosylation, no gene assigned.
- 2 Glucose(3)Mannose(9)GlucoseNAc(2)-PP-dolichol [endoplasmic reticulum] + KLMA_50032_OG_M1 [endoplasmic reticulum] → 2 dolichyl phosphate[endoplasmic reticulum] + KLMA_50032_OG_M1_G3M9 [endoplasmic reticulum]. KLMA_50032_OG_M1_ERNG_NG_OSTC_complex ER N-glycosylation, no gene assigned.
- KLMA_50032_sp [endoplasmic reticulum] → KLMA 50032 sp [cytoplasm]. KLMA_50032_export sp to cytosol, no gene assigned.
- 8 Ubiquitin for Transfer [cytoplasm] + KLMA_50032_OG_M1_M9_misf_G5 [endoplasmic reticulum] → 8 Ubiquitin [cytoplasm] + KLMA 50032 OG M1 M9 misf G6 [cytoplasm]. KLMA_50032_OG_M1_M9_Survaliancecplx formation of misfoled protein_Yos9p_Hrd1p_Hrd3p, no gene assigned.
- KLMA 50032 OG M1 M9 misf G6 [cytoplasm] → 4 N-acetyl-alpha-D-glucosamine 1-phosphate [cytoplasm] + 15 D-mannose [endoplasmic reticulum] + KLMA 50032 misfolding [cytoplasm]. KLMA 50032 OG M1 M9 ERAD sec Dsk2p Rad23p Png1p Uba1p complex, no gene assigned.
- H2O [cytoplasm] + GTP [cytoplasm] + KLMA 50032 OG M1 M8 GNG G4 GOG G2 mature[Golgi] [Golgi] → H+ [cytoplasm] + phosphate [cytoplasm] + GDP [cytoplasm] + KLMA_50032_folding [cell envelope]. KLMA 50032 OG M1 M8 GNG G4 GOG G2 mature LDSV Arf1p Sec3p Sec5p Sec6p Sec8p Sec10p Sec15p Exo70p Exo84p Sec4p Chc1p Clc1p, no gene assigned.
- KLMA_50032_folding [cell envelope] → r 1321 4 fwd complex [cytoplasm]. r_1321_4_fwd_complex_formation, no gene assigned.
- KLMA_50032_folding [cell envelope] → r 1321 4 rvs complex [cytoplasm]. r_1321_4_rvs_complex_formation, no gene assigned.
- KLMA_50032_folding [cell envelope] → r 1323 4 fwd complex [cytoplasm]. r_1323_4_fwd_complex_formation, no gene assigned.
- KLMA_50032_folding [cell envelope] → r 1323 4 rvs complex [cytoplasm]. r_1323_4_rvs_complex_formation, no gene assigned.
- KLMA_50032_folding [cell envelope] → r 1324 4 fwd complex [cytoplasm]. r_1324_4_fwd_complex_formation, no gene assigned.
- KLMA_50032_folding [cell envelope] → r 1324 4 rvs complex [cytoplasm]. r_1324_4_rvs_complex_formation, no gene assigned.
- KLMA_50032_folding [cell envelope] → r 1326 4 fwd complex [cytoplasm]. r_1326_4_fwd_complex_formation, no gene assigned.
- KLMA_50032_folding [cell envelope] → r 1326 4 rvs complex [cytoplasm]. r_1326_4_rvs_complex_formation, no gene assigned.
- KLMA_50032_folding [cell envelope] → r 1331 4 fwd complex [cytoplasm]. r_1331_4_fwd_complex_formation, no gene assigned.
- KLMA_50032_folding [cell envelope] → r 1331 4 rvs complex [cytoplasm]. r_1331_4_rvs_complex_formation, no gene assigned.
- KLMA_50032_folding [cell envelope] → r 1334 4 fwd complex [cytoplasm]. r_1334_4_fwd_complex_formation, no gene assigned.
- KLMA_50032_folding [cell envelope] → r 1334 4 rvs complex [cytoplasm]. r_1334_4_rvs_complex_formation, no gene assigned.
- KLMA_50032_folding [cell envelope] → r 1335 4 fwd complex [cytoplasm]. r_1335_4_fwd_complex_formation, no gene assigned.
- KLMA_50032_folding [cell envelope] → r 1335 4 rvs complex [cytoplasm]. r_1335_4_rvs_complex_formation, no gene assigned.
- KLMA_50032_folding [cell envelope] → r 1336 4 fwd complex [cytoplasm]. r_1336_4_fwd_complex_formation, no gene assigned.
- KLMA_50032_folding [cell envelope] → r 1336 4 rvs complex [cytoplasm]. r_1336_4_rvs_complex_formation, no gene assigned.
- KLMA_50032_folding [cell envelope] → r 1337 4 fwd complex [cytoplasm]. r_1337_4_fwd_complex_formation, no gene assigned.
- KLMA_50032_folding [cell envelope] → r 1337 4 rvs complex [cytoplasm]. r_1337_4_rvs_complex_formation, no gene assigned.
- KLMA_50032_folding [cell envelope] → r 1338 4 fwd complex [cytoplasm]. r_1338_4_fwd_complex_formation, no gene assigned.
- KLMA_50032_folding [cell envelope] → r 1338 4 rvs complex [cytoplasm]. r_1338_4_rvs_complex_formation, no gene assigned.
- KLMA_50032_folding [cell envelope] → r 1339 4 fwd complex [cytoplasm]. r_1339_4_fwd_complex_formation, no gene assigned.
- KLMA_50032_folding [cell envelope] → r 1339 4 rvs complex [cytoplasm]. r_1339_4_rvs_complex_formation, no gene assigned.
- KLMA_50032_folding [cell envelope] → r 1343 4 fwd complex [cytoplasm]. r_1343_4_fwd_complex_formation, no gene assigned.
- KLMA_50032_folding [cell envelope] → r 1343 4 rvs complex [cytoplasm]. r_1343_4_rvs_complex_formation, no gene assigned.
- KLMA_50032_folding [cell envelope] → r 1344 4 fwd complex [cytoplasm]. r_1344_4_fwd_complex_formation, no gene assigned.
- KLMA_50032_folding [cell envelope] → r 1344 4 rvs complex [cytoplasm]. r_1344_4_rvs_complex_formation, no gene assigned.
- KLMA_50032_folding [cell envelope] → r 1350 4 fwd complex [cytoplasm]. r_1350_4_fwd_complex_formation, no gene assigned.
- KLMA_50032_folding [cell envelope] → r 1350 4 rvs complex [cytoplasm]. r_1350_4_rvs_complex_formation, no gene assigned.
- KLMA_50032_folding [cell envelope] → r 1355 4 fwd complex [cytoplasm]. r_1355_4_fwd_complex_formation, no gene assigned.
- KLMA_50032_folding [cell envelope] → r 1355 4 rvs complex [cytoplasm]. r_1355_4_rvs_complex_formation, no gene assigned.
- KLMA_50032_folding [cell envelope] → r 1380 4 fwd complex [cytoplasm]. r_1380_4_fwd_complex_formation, no gene assigned.
- KLMA_50032_folding [cell envelope] → r 1380 4 rvs complex [cytoplasm]. r_1380_4_rvs_complex_formation, no gene assigned.
- KLMA_50032_folding [cell envelope] → r 1381 4 fwd complex [cytoplasm]. r_1381_4_fwd_complex_formation, no gene assigned.
- KLMA_50032_folding [cell envelope] → r 1381 4 rvs complex [cytoplasm]. r_1381_4_rvs_complex_formation, no gene assigned.
- KLMA_50032_folding [cell envelope] → r 1382 5 fwd complex [cytoplasm]. r_1382_5_fwd_complex_formation, no gene assigned.
- KLMA_50032_folding [cell envelope] → r 1382 5 rvs complex [cytoplasm]. r_1382_5_rvs_complex_formation, no gene assigned.
- KLMA_50032_folding [cell envelope] → r 1390 4 fwd complex [cytoplasm]. r_1390_4_fwd_complex_formation, no gene assigned.
- KLMA_50032_folding [cell envelope] → r 1390 4 rvs complex [cytoplasm]. r_1390_4_rvs_complex_formation, no gene assigned.
- KLMA_50032_folding [cell envelope] → r 1392 4 fwd complex [cytoplasm]. r_1392_4_fwd_complex_formation, no gene assigned.
- KLMA_50032_folding [cell envelope] → r 1392 4 rvs complex [cytoplasm]. r_1392_4_rvs_complex_formation, no gene assigned.
- KLMA_50032_folding [cell envelope] → r 1395 4 fwd complex [cytoplasm]. r_1395_4_fwd_complex_formation, no gene assigned.
- KLMA_50032_folding [cell envelope] → r 1395 4 rvs complex [cytoplasm]. r_1395_4_rvs_complex_formation, no gene assigned.
- KLMA_50032_folding [cell envelope] → r 1398 4 fwd complex [cytoplasm]. r_1398_4_fwd_complex_formation, no gene assigned.
- KLMA_50032_folding [cell envelope] → r 1398 4 rvs complex [cytoplasm]. r_1398_4_rvs_complex_formation, no gene assigned.
- KLMA_50032_folding [cell envelope] → r 1426 4 fwd complex [cytoplasm]. r_1426_4_fwd_complex_formation, no gene assigned.
- KLMA_50032_folding [cell envelope] → r 1426 4 rvs complex [cytoplasm]. r_1426_4_rvs_complex_formation, no gene assigned.
- KLMA_50032_folding [cell envelope] → r 1434 4 fwd complex [cytoplasm]. r_1434_4_fwd_complex_formation, no gene assigned.
- KLMA_50032_folding [cell envelope] → r 1434 4 rvs complex [cytoplasm]. r_1434_4_rvs_complex_formation, no gene assigned.
- KLMA_50032_folding [cell envelope] → r 1562 4 fwd complex [cytoplasm]. r_1562_4_fwd_complex_formation, no gene assigned.
- KLMA_50032_folding [cell envelope] → r 1562 4 rvs complex [cytoplasm]. r_1562_4_rvs_complex_formation, no gene assigned.
- 15 ATP [cytoplasm] + 15 H2O [cytoplasm] + KLMA 50040 translocate 3 [cytoplasm] → 15 H+ [cytoplasm] + 15 ADP [cytoplasm] + 15 phosphate [cytoplasm] + KLMA_50040 [endoplasmic reticulum]. KLMA_50040_Post_translation_PSTA_sec_BIP_NEFS_complex, no gene assigned.
- 8 Ubiquitin for Transfer [cytoplasm] + KLMA_50040_misf_G5 [endoplasmic reticulum] → 8 Ubiquitin [cytoplasm] + KLMA 50040 misf G6 [cytoplasm]. KLMA_50040_Survaliancecplx formation of misfoled protein_Yos9p_Hrd1p_Hrd3p, no gene assigned.
- H2O [cytoplasm] + GTP [cytoplasm] + KLMA 50040 mature[Golgi] [Golgi] → H+ [cytoplasm] + phosphate [cytoplasm] + GDP [cytoplasm] + KLMA_50040_folding [cell envelope]. KLMA 50040 mature LDSV Arf1p Sec3p Sec5p Sec6p Sec8p Sec10p Sec15p Exo70p Exo84p Sec4p Chc1p Clc1p, no gene assigned.
- KLMA_50040_folding [cell envelope] → r 1318 1 complex [cytoplasm]. r_1318_1_complex_formation, no gene assigned.
- KLMA_50040_folding [cell envelope] → r 1319 1 fwd complex [cytoplasm]. r_1319_1_fwd_complex_formation, no gene assigned.
- KLMA_50040_folding [cell envelope] → r 1319 1 rvs complex [cytoplasm]. r_1319_1_rvs_complex_formation, no gene assigned.
- KLMA_50040_folding [cell envelope] → r 1322 1 complex [cytoplasm]. r_1322_1_complex_formation, no gene assigned.
- KLMA_50040_folding [cell envelope] → r 1327 1 complex [cytoplasm]. r_1327_1_complex_formation, no gene assigned.
- KLMA_50040_folding [cell envelope] → r 1330 1 complex [cytoplasm]. r_1330_1_complex_formation, no gene assigned.
- KLMA_50040_folding [cell envelope] → r 1332 1 complex [cytoplasm]. r_1332_1_complex_formation, no gene assigned.
- KLMA_50040_folding [cell envelope] → r 1340 1 complex [cytoplasm]. r_1340_1_complex_formation, no gene assigned.
- KLMA_50040_folding [cell envelope] → r 1342 1 complex [cytoplasm]. r_1342_1_complex_formation, no gene assigned.
- KLMA_50040_folding [cell envelope] → r 1345 1 complex [cytoplasm]. r_1345_1_complex_formation, no gene assigned.
- KLMA_50040_folding [cell envelope] → r 1346 1 fwd complex [cytoplasm]. r_1346_1_fwd_complex_formation, no gene assigned.
- KLMA_50040_folding [cell envelope] → r 1346 1 rvs complex [cytoplasm]. r_1346_1_rvs_complex_formation, no gene assigned.
- KLMA_50040_folding [cell envelope] → r 1354 1 complex [cytoplasm]. r_1354_1_complex_formation, no gene assigned.
- KLMA_50040_folding [cell envelope] → r 1356 1 complex [cytoplasm]. r_1356_1_complex_formation, no gene assigned.
- KLMA_50040_folding [cell envelope] → r 1357 1 complex [cytoplasm]. r_1357_1_complex_formation, no gene assigned.
- KLMA_50040_folding [cell envelope] → r 1359 1 complex [cytoplasm]. r_1359_1_complex_formation, no gene assigned.
- KLMA_50040_folding [cell envelope] → r 1361 1 complex [cytoplasm]. r_1361_1_complex_formation, no gene assigned.
- KLMA_50040_folding [cell envelope] → r 1362 1 complex [cytoplasm]. r_1362_1_complex_formation, no gene assigned.
- KLMA_50040_folding [cell envelope] → r 1363 1 complex [cytoplasm]. r_1363_1_complex_formation, no gene assigned.
- KLMA_50040_folding [cell envelope] → r 1364 1 complex [cytoplasm]. r_1364_1_complex_formation, no gene assigned.
- KLMA_50040_folding [cell envelope] → r 1365 1 complex [cytoplasm]. r_1365_1_complex_formation, no gene assigned.
- KLMA_50040_folding [cell envelope] → r 1367 1 complex [cytoplasm]. r_1367_1_complex_formation, no gene assigned.
- KLMA_50040_folding [cell envelope] → r 1368 1 complex [cytoplasm]. r_1368_1_complex_formation, no gene assigned.
- KLMA_50040_folding [cell envelope] → r 1369 1 complex [cytoplasm]. r_1369_1_complex_formation, no gene assigned.
- KLMA_50040_folding [cell envelope] → r 1370 1 complex [cytoplasm]. r_1370_1_complex_formation, no gene assigned.
- KLMA_50040_folding [cell envelope] → r 1371 1 complex [cytoplasm]. r_1371_1_complex_formation, no gene assigned.
- KLMA_50040_folding [cell envelope] → r 1373 1 complex [cytoplasm]. r_1373_1_complex_formation, no gene assigned.
- KLMA_50040_folding [cell envelope] → r 1374 1 complex [cytoplasm]. r_1374_1_complex_formation, no gene assigned.
- KLMA_50040_folding [cell envelope] → r 1375 1 complex [cytoplasm]. r_1375_1_complex_formation, no gene assigned.
- KLMA_50040_folding [cell envelope] → r 1376 1 complex [cytoplasm]. r_1376_1_complex_formation, no gene assigned.
- KLMA_50040_folding [cell envelope] → r 1377 1 complex [cytoplasm]. r_1377_1_complex_formation, no gene assigned.
- KLMA_50040_folding [cell envelope] → r 1378 1 complex [cytoplasm]. r_1378_1_complex_formation, no gene assigned.
- KLMA_50040_folding [cell envelope] → r 1379 1 complex [cytoplasm]. r_1379_1_complex_formation, no gene assigned.
- KLMA_50040_folding [cell envelope] → r 1401 1 complex [cytoplasm]. r_1401_1_complex_formation, no gene assigned.
- KLMA_50040_folding [cell envelope] → r 1402 1 complex [cytoplasm]. r_1402_1_complex_formation, no gene assigned.
- KLMA_50040_folding [cell envelope] → r 1403 1 complex [cytoplasm]. r_1403_1_complex_formation, no gene assigned.
- KLMA_50040_folding [cell envelope] → r 1559 1 complex [cytoplasm]. r_1559_1_complex_formation, no gene assigned.
- KLMA_50040_folding [cell envelope] → r 1560 1 complex [cytoplasm]. r_1560_1_complex_formation, no gene assigned.
- 15 ATP [cytoplasm] + 15 H2O [cytoplasm] + KLMA 50049 translocate 3 [cytoplasm] → 15 H+ [cytoplasm] + 15 ADP [cytoplasm] + 15 phosphate [cytoplasm] + KLMA_50049 [endoplasmic reticulum]. KLMA_50049_Post_translation_PSTA_sec_BIP_NEFS_complex, no gene assigned.
- 8 Ubiquitin for Transfer [cytoplasm] + KLMA_50049_misf_G5 [endoplasmic reticulum] → 8 Ubiquitin [cytoplasm] + KLMA 50049 misf G6 [cytoplasm]. KLMA_50049_Survaliancecplx formation of misfoled protein_Yos9p_Hrd1p_Hrd3p, no gene assigned.
- H2O [cytoplasm] + GTP [cytoplasm] + KLMA 50049 mature[Golgi] [Golgi] → H+ [cytoplasm] + phosphate [cytoplasm] + GDP [cytoplasm] + KLMA_50049_folding [cell envelope]. KLMA 50049 mature LDSV Arf1p Sec3p Sec5p Sec6p Sec8p Sec10p Sec15p Exo70p Exo84p Sec4p Chc1p Clc1p, no gene assigned.
- KLMA_50049_folding [cell envelope] → r 1394 8 fwd complex [cytoplasm]. r_1394_8_fwd_complex_formation, no gene assigned.
- KLMA_50049_folding [cell envelope] → r 1394 8 rvs complex [cytoplasm]. r_1394_8_rvs_complex_formation, no gene assigned.
- KLMA_50049_folding [cell envelope] → r 1396 4 complex [cytoplasm]. r_1396_4_complex_formation, no gene assigned.
- KLMA_50049_folding [cell envelope] → r 1404 4 complex [cytoplasm]. r_1404_4_complex_formation, no gene assigned.
- KLMA 50050 peptide [cytoplasm] → KLMA 50050 peptide [mitochondrion]. Importing KLMA_50050 into m, no gene assigned.
- KLMA 50050 subunit [mitochondrion] → KLMA 50050 subunit [cytoplasm]. export KLMA_50050 subunit from m, no gene assigned.
- H2O [cytoplasm] + KLMA 50065 translocate 3 [cytoplasm] → KLMA_50065 [endoplasmic reticulum] + KLMA_50065_sp [endoplasmic reticulum]. KLMA_50065 Signal peptidase, no gene assigned.
- KLMA_50065_sp [endoplasmic reticulum] → KLMA 50065 sp [cytoplasm]. KLMA_50065_export sp to cytosol, no gene assigned.
- 8 Ubiquitin for Transfer [cytoplasm] + KLMA_50065_misf_G5 [endoplasmic reticulum] → 8 Ubiquitin [cytoplasm] + KLMA 50065 misf G6 [cytoplasm]. KLMA_50065_Survaliancecplx formation of misfoled protein_Yos9p_Hrd1p_Hrd3p, no gene assigned.
- H2O [cytoplasm] + GTP [cytoplasm] + KLMA 50065 mature[Golgi] [Golgi] → H+ [cytoplasm] + phosphate [cytoplasm] + GDP [cytoplasm] + KLMA_50065_folding [cell envelope]. KLMA 50065 mature LDSV Arf1p Sec3p Sec5p Sec6p Sec8p Sec10p Sec15p Exo70p Exo84p Sec4p Chc1p Clc1p, no gene assigned.
- KLMA_50065_folding [cell envelope] → r 1584 5 fwd complex [cytoplasm]. r_1584_5_fwd_complex_formation, no gene assigned.
- KLMA_50065_folding [cell envelope] → r 1584 5 rvs complex [cytoplasm]. r_1584_5_rvs_complex_formation, no gene assigned.
- KLMA_50065_folding [cell envelope] → r 1643 5 fwd complex [cytoplasm]. r_1643_5_fwd_complex_formation, no gene assigned.
- KLMA_50065_folding [cell envelope] → r 1643 5 rvs complex [cytoplasm]. r_1643_5_rvs_complex_formation, no gene assigned.
- H2O [cytoplasm] + KLMA 50071 translocate 3 [cytoplasm] → KLMA_50071 [endoplasmic reticulum] + KLMA_50071_sp [endoplasmic reticulum]. KLMA_50071 Signal peptidase, no gene assigned.
- 3 Glucose(3)Mannose(9)GlucoseNAc(2)-PP-dolichol [endoplasmic reticulum] + KLMA_50071 [endoplasmic reticulum] → 3 dolichyl phosphate[endoplasmic reticulum] + KLMA_50071_G3M9 [endoplasmic reticulum]. KLMA_50071_ERNG_NG_OSTC_complex ER N-glycosylation, no gene assigned.
- KLMA_50071_sp [endoplasmic reticulum] → KLMA 50071 sp [cytoplasm]. KLMA_50071_export sp to cytosol, no gene assigned.
- 8 Ubiquitin for Transfer [cytoplasm] + KLMA_50071_M9_misf_G5 [endoplasmic reticulum] → 8 Ubiquitin [cytoplasm] + KLMA 50071 M9 misf G6 [cytoplasm]. KLMA 50071 M9 ERADM sec Sbh1p Sss1p Ssh1p Cdc48p Ubx2p Ufd1p Npl4p complex, no gene assigned.
- KLMA 50071 M9 misf G6 [cytoplasm] → 6 N-acetyl-alpha-D-glucosamine 1-phosphate [cytoplasm] + 21 D-mannose [endoplasmic reticulum] + KLMA 50071 misfolding [cytoplasm]. KLMA 50071 M9 ERAD sec Dsk2p Rad23p Png1p Uba1p complex, no gene assigned.
- 2 H2O [cytoplasm] + 2 GTP [cytoplasm] + KLMA 50071 M8 GNG G4 mature[Golgi] [Golgi] → 2 H+ [cytoplasm] + 2 phosphate [cytoplasm] + 2 GDP [cytoplasm] + KLMA 50071 M8 GNG G4 mature COPI G1 [cytoplasm]. KLMA 50071 M8 GNG G4 mature GLER COPI formation Arf1p Gea1p Gea2p Rer1p Erd2p Cop1p Sec26p Sec27p Sec21p Ret2p Sec28p Ret3p, no gene assigned.
- KLMA 50071 M8 GNG G4 mature COPI G1 [cytoplasm] → KLMA_50071_mature [endoplasmic reticulum]. KLMA 50071 M8 GNG G4 mature GLER COPI uncoating and fission Rer1p Ret2p Cop1p Sec27p Sec21p Bet1p, no gene assigned.
- KLMA_50071_mature [endoplasmic reticulum] → KLMA_50071_folding [endoplasmic reticulum membrane]. KLMA_50071_M8_GNG_G4_mature_GLER3_final demand, no gene assigned.
- KLMA_50071_folding [endoplasmic reticulum membrane] → r 0917 complex [cytoplasm]. r_0917_complex_formation, no gene assigned.
- KLMA_50071_folding [endoplasmic reticulum membrane] → r 0918 complex [cytoplasm]. r_0918_complex_formation, no gene assigned.
- 8 ATP [cytoplasm] + 8 H2O [cytoplasm] + KLMA 50073 translocate 3 [cytoplasm] → 8 H+ [cytoplasm] + 8 ADP [cytoplasm] + 8 phosphate [cytoplasm] + KLMA_50073 [endoplasmic reticulum]. KLMA_50073_Post_translation_PSTA_sec_BIP_NEFS_complex, no gene assigned.
- 8 Ubiquitin for Transfer [cytoplasm] + KLMA_50073_misf_G5 [endoplasmic reticulum] → 8 Ubiquitin [cytoplasm] + KLMA 50073 misf G6 [cytoplasm]. KLMA_50073_ERADM_sec_Sbh1p_Sss1p_Ssh1p_Cdc48p_Ubx2p_Ufd1p_Npl4p_complex, no gene assigned.
- 2 H2O [cytoplasm] + 2 GTP [cytoplasm] + KLMA 50073 mature[Golgi] [Golgi] → 2 H+ [cytoplasm] + 2 phosphate [cytoplasm] + 2 GDP [cytoplasm] + KLMA 50073 mature COPI G1 [cytoplasm]. KLMA 50073 mature GLER COPI formation Arf1p Gea1p Gea2p Rer1p Erd2p Cop1p Sec26p Sec27p Sec21p Ret2p Sec28p Ret3p, no gene assigned.
- KLMA 50073 mature COPI G1 [cytoplasm] → KLMA_50073_mature [endoplasmic reticulum]. KLMA 50073 mature GLER COPI uncoating and fission Rer1p Ret2p Cop1p Sec27p Sec21p Bet1p, no gene assigned.
- KLMA_50073_mature [endoplasmic reticulum] → KLMA_50073_folding [endoplasmic reticulum membrane]. KLMA_50073_mature_GLER3_final demand, no gene assigned.
- KLMA_50073_folding [endoplasmic reticulum membrane] → r 0398 complex [cytoplasm]. r_0398_complex_formation, no gene assigned.
- 12 ATP [cytoplasm] + 12 H2O [cytoplasm] + KLMA 50087 translocate 3 [cytoplasm] → 12 H+ [cytoplasm] + 12 ADP [cytoplasm] + 12 phosphate [cytoplasm] + KLMA_50087 [endoplasmic reticulum]. KLMA_50087_Post_translation_PSTA_sec_BIP_NEFS_complex, no gene assigned.
- 8 Ubiquitin for Transfer [cytoplasm] + KLMA_50087_misf_G5 [endoplasmic reticulum] → 8 Ubiquitin [cytoplasm] + KLMA 50087 misf G6 [cytoplasm]. KLMA_50087_ERADM_sec_Sbh1p_Sss1p_Ssh1p_Cdc48p_Ubx2p_Ufd1p_Npl4p_complex, no gene assigned.
- 2 H2O [cytoplasm] + 2 GTP [cytoplasm] + KLMA 50087 mature[Golgi] [Golgi] → 2 H+ [cytoplasm] + 2 phosphate [cytoplasm] + 2 GDP [cytoplasm] + KLMA 50087 mature COPI G1 [cytoplasm]. KLMA 50087 mature GLER COPI formation Arf1p Gea1p Gea2p Rer1p Erd2p Cop1p Sec26p Sec27p Sec21p Ret2p Sec28p Ret3p, no gene assigned.
- KLMA 50087 mature COPI G1 [cytoplasm] → KLMA_50087_mature [endoplasmic reticulum]. KLMA 50087 mature GLER COPI uncoating and fission Rer1p Ret2p Cop1p Sec27p Sec21p Bet1p, no gene assigned.
- KLMA 50095 peptide [cytoplasm] → KLMA 50095 peptide [mitochondrion]. Importing KLMA_50095 into m, no gene assigned.
- KLMA 50095 subunit [mitochondrion] → KLMA 50095 subunit [cytoplasm]. export KLMA_50095 subunit from m, no gene assigned.
- KLMA 50104 peptide [cytoplasm] → KLMA 50104 peptide [mitochondrion]. Importing KLMA_50104 into m, no gene assigned.
- KLMA 50104 subunit [mitochondrion] → KLMA 50104 subunit [cytoplasm]. export KLMA_50104 subunit from m, no gene assigned.
- 3 ATP [cytoplasm] + 3 H2O [cytoplasm] + KLMA 50112 translocate 3 [cytoplasm] → 3 H+ [cytoplasm] + 3 ADP [cytoplasm] + 3 phosphate [cytoplasm] + KLMA_50112 [endoplasmic reticulum]. KLMA_50112_Post_translation_PSTA_sec_BIP_NEFS_complex, no gene assigned.
- 8 Ubiquitin for Transfer [cytoplasm] + KLMA_50112_misf_G5 [endoplasmic reticulum] → 8 Ubiquitin [cytoplasm] + KLMA 50112 misf G6 [cytoplasm]. KLMA_50112_Survaliancecplx formation of misfoled protein_Yos9p_Hrd1p_Hrd3p, no gene assigned.